De Novo Triacylglycerol Biosynthesis TG(18:0/24:1(15Z)/24:0) (SMP0152368)

Organism: Bos taurus
Category: Metabolite Pathway / Metabolic
Propagated by homology from SMP0018559

Description
A triglyceride (TG, triacylglycerol, TAG, or triacylglyceride) is an ester derived from glycerol and three fatty acids. Triglycerides are the main constituents of body fat in humans and other animals, as well as vegetable fat. They are also present in the blood to enable the bidirectional transference of adipose fat and blood glucose from the liver, and are a major component of human skin oils. (Wikipedia) De novo biosynthesis of triglycerides is also known as the phosphatidic acid pathway, and it is mainly associated with the liver and adipose tissue. All membrane-localized enzymes are coloured dark green in the image. First, dihydroxyacetone phosphate (or glycerone phosphate) from glycolysis is used by the cytosolic enzyme glycerol-3-phosphate dehydrogenase [NAD(+)] to synthesize sn-glycerol 3-phosphate. Second, the mitochondrial outer membrane enzyme glycerol-3-phosphate acyltransferase esterifies an acyl-group to the sn-1 position of sn-glycerol 3-phosphate to form 1-acyl-sn-glycerol 3-phosphate (lysophosphatidic acid or LPA). The next three steps are localized to the endoplasmic reticulum membrane. The enzyme 1-acyl-sn-glycerol-3-phosphate acyltransferase converts LPA into phosphatidic acid (1,2-diacyl-sn-glycerol 3-phosphate) by esterifying an acyl-group to the sn-2 position of the glycerol backbone. Next, magnesium-dependent phosphatidate phosphatase catalyzes the conversion of phosphatidic acid into diacylglycerol. Last, the enzyme diacylglycerol O-acyltransferase synthesizes triacylglycerol from diacylglycerol and a fatty acyl-CoA.

Proteins
Glycerol-3-phosphate dehydrogenase [NAD(+)], cytoplasmic (GPD1, Q5EA88)

Metabolites
Coenzyme A; DG(18:0/24:1(15Z)/0:0); Dihydroxyacetone phosphate; Glycerol 3-phosphate; Hydrogen Ion; LysoPA(18:0/0:0); NAD; NADH; Nervonoyl-CoA; PA(18:0/24:1(15Z)); Phosphate; Stearoyl-CoA; Tetracosanoyl-CoA  ; TG(18:0/24:1(15Z)/24:0); Water

Reactions among these elements
1. Dihydroxyacetone phosphate + NADH => Glycerol 3-phosphate + NAD; catalyst: Glycerol-3-phosphate dehydrogenase [NAD(+)], cytoplasmic (GPD1)
2. Stearoyl-CoA + Glycerol 3-phosphate => Coenzyme A + LysoPA(18:0/0:0); catalyst: Glycerol-3-phosphate acyltransferase (GNPAT), glycerol-3-phosphate acyltransferase
3. LysoPA(18:0/0:0) + Nervonoyl-CoA => Coenzyme A + PA(18:0/24:1(15Z)); catalyst: 1-Acyl-sn-glycerol-3-phosphate acyltransferase (AGPAT1)
4. PA(18:0/24:1(15Z)) + Water => DG(18:0/24:1(15Z)/0:0) + Phosphate; catalyst: Phosphatidate phosphatase
5. DG(18:0/24:1(15Z)/0:0) + Tetracosanoyl-CoA   => TG(18:0/24:1(15Z)/24:0) + Coenzyme A; catalyst: Diacylglycerol O-acyltransferase

References
PMID 16305752, PMID 16276094, PMID 11860120, PMID 19393038, PMID 11827942, PMID 12077321